Lactobacillus paracasei subsp. paracasei Lpp41 (Tjmoutinho/Lactobacillus): Galactose metabolism
Organism: Lacticaseibacillus paracasei subsp. paracasei Lpp41
13 reactions and 17 genes.
The model file names no subsystems; reactions are grouped by the subsystem or pathway that their identifiers have in BiGG, VMH, KEGG or MetaCyc, so a group may be only a fragment of its pathway.

1. D-Galactonate hydro-lyase (rxn02173_c), EC 4.2.1.6
   D-Galactonate -> H2O + 2-Dehydro-3-deoxy-D-galactonate  (cytosol)
   Genes: 1256208_._3_._peg_._2499 or 1256208_._3_._peg_._2499

2. UDPglucose 4-epimerase (rxn00214_c), EC 5.1.3.2
   UDP-glucose <-> UDP-galactose  (cytosol)
   Genes: 1256208_._3_._peg_._1007 or 1256208_._3_._peg_._2052

3. UDP-D-galactopyranose furanomutase (rxn00358_c), EC 5.4.99.9
   UDP-galactose <-> UDP-D-galacto-1,4-furanose  (cytosol)
   Genes: 1256208_._3_._peg_._2924

4. UTP:alpha-D-galactose-1-phosphate uridylyltransferase (rxn00355_c), EC 2.7.7.10
   UTP + D-Galactose 1-phosphate <-> PPi + UDP-galactose  (cytosol)
   Genes: 1256208_._3_._peg_._2051

5. sucrose glucohydrolase (rxn00575_c), EC 3.2.1.10, 3.2.1.20, 3.2.1.48
   H2O + Sucrose -> D-Glucose + D-Fructose  (cytosol)
   Genes: 1256208_._3_._peg_._2214 or 1256208_._3_._peg_._258

6. Lactose 6-phosphate 6-phosphogalactohydrolase (rxn02332_c), EC 3.2.1.85
   H2O + Lactose-6-phosphate -> beta-D-Glucose + 6-Phospho-D-galactose  (cytosol)
   Genes: 1256208_._3_._peg_._309

7. D-Galactose 6-phosphate ketol-isomerase (rxn02318_c), EC 5.3.1.26
   6-Phospho-D-galactose <-> D-Tagatose 6-phosphate  (cytosol)
   Genes: 1256208_._3_._peg_._2379 or 1256208_._3_._peg_._2380

8. UTP:D-Tagatose 6-phosphate 1-phosphotransferase (rxn02316_c), EC 2.7.1.11
   UTP + D-Tagatose 6-phosphate <-> UDP + H+ + D-Tagatose 1,6-biphosphate  (cytosol)
   Genes: 1256208_._3_._peg_._1526

9. CTP:D-Tagatose 6-phosphate 1-phosphotransferase (rxn02315_c), EC 2.7.1.11
   CTP + D-Tagatose 6-phosphate <-> H+ + CDP + D-Tagatose 1,6-biphosphate  (cytosol)
   Genes: 1256208_._3_._peg_._1526

10. ATP:D-tagatose-6-phosphate 1-phosphotransferase (rxn02314_c), EC 2.7.1.11, 2.7.1.144, 2.7.1.56
   ATP + D-Tagatose 6-phosphate <-> ADP + H+ + D-Tagatose 1,6-biphosphate  (cytosol)
   Genes: (1256208_._3_._peg_._1032 and 1256208_._3_._peg_._2382) or 1256208_._3_._peg_._829 or 1256208_._3_._peg_._1526 or 1256208_._3_._peg_._2053

11. ITP:D-Tagatose 6-phosphate 1-phosphotransferase (rxn02317_c), EC 2.7.1.11
   ITP + D-Tagatose 6-phosphate <-> H+ + IDP + D-Tagatose 1,6-biphosphate  (cytosol)
   Genes: 1256208_._3_._peg_._1526

12. D-tagatose 1,6-bisphosphate D-glyceraldehyde-3-phosphate-lyase (glycerone-phosphate-forming) (rxn00787_c), EC 4.1.2.40
   D-Tagatose 1,6-biphosphate <-> Glycerone-phosphate + Glyceraldehyde3-phosphate  (cytosol)
   Genes: 1256208_._3_._peg_._2381 or 1256208_._3_._peg_._2541

13. ATP:D-galactose 1-phosphotransferase (rxn00808_c), EC 2.7.1.6
   ATP + Galactose <-> ADP + H+ + D-Galactose 1-phosphate  (cytosol)
   Genes: 1256208_._3_._peg_._2053